AGORA 1.03 Bacillus pseudofirmus OF4: Exchange/demand reaction
Organism: Bacillus pseudofirmus OF4
158 reactions and 127 genes.

1. Demand for ATP, Cytosolic (DM_atp_c_)
   ATP + H2O -> ADP + H+ + phosphate  (cytosol)
   Genes: g.1270.peg.3240 or g.1270.peg.2535 or g.1270.peg.3544

2. Pimelate exchange (EX_pime(e))
   Pimelate <->  (extracellular space)
   Genes: 398511.4.peg.3143

3. DNA replication (dreplication)
   -> DNA replication  (cytosol)
   Genes: (g.1270.peg.556 or g.1270.peg.3595) and (g.1270.peg.3908 or g.1270.peg.1545) and g.1270.peg.2864 and g.1270.peg.228 and g.1270.peg.690 and (g.1270.peg.949 or g.1270.peg.3521) and (g.1270.peg.4110 or g.1270.peg.1861) and g.1270.peg.1563 and g.1270.peg.666 and g.1270.peg.2185 and g.1270.peg.3746 and g.1270.peg.2485 and g.1270.peg.4035 and g.1270.peg.2740 and g.1270.peg.350 and (g.1270.peg.3100 or g.1270.peg.1339) and g.1270.peg.3159 and g.1270.peg.1893 and (g.1270.peg.774 or g.1270.peg.3166 or g.1270.peg.3457) and g.1270.peg.3879 and (g.1270.peg.356 or g.1270.peg.3453) and g.1270.peg.3664 and (g.1270.peg.3737 or g.1270.peg.680)

4. Protein biosynthesis (pbiosynthesis)
   -> Protein biosynthesis  (cytosol)
   Genes: g.1270.peg.116 and g.1270.peg.453 and g.1270.peg.740 and g.1270.peg.141 and g.1270.peg.839 and g.1270.peg.3134 and g.1270.peg.405 and g.1270.peg.168 and g.1270.peg.3691 and g.1270.peg.3193 and g.1270.peg.754 and g.1270.peg.387 and g.1270.peg.3434 and g.1270.peg.4076 and g.1270.peg.1743 and g.1270.peg.214 and g.1270.peg.410 and (g.1270.peg.1764 or g.1270.peg.802) and g.1270.peg.441 and g.1270.peg.364 and g.1270.peg.3378 and g.1270.peg.1535 and g.1270.peg.1823 and g.1270.peg.1782 and g.1270.peg.538 and (g.1270.peg.2160 or g.1270.peg.3990) and g.1270.peg.598 and g.1270.peg.815 and g.1270.peg.3808 and g.1270.peg.35 and g.1270.peg.1836 and g.1270.peg.3018 and g.1270.peg.1441 and g.1270.peg.709 and g.1270.peg.1066 and g.1270.peg.184 and g.1270.peg.1121 and (g.1270.peg.202 or g.1270.peg.55) and g.1270.peg.254 and g.1270.peg.779 and g.1270.peg.323 and g.1270.peg.586 and g.1270.peg.3049 and g.1270.peg.4183 and g.1270.peg.484 and g.1270.peg.531 and g.1270.peg.639 and g.1270.peg.2975 and g.1270.peg.584 and g.1270.peg.242 and g.1270.peg.541 and g.1270.peg.683 and g.1270.peg.3681 and g.1270.peg.4157 and g.1270.peg.384 and g.1270.peg.3231 and g.1270.peg.36 and g.1270.peg.985 and g.1270.peg.319 and g.1270.peg.38 and g.1270.peg.123 and g.1270.peg.697 and g.1270.peg.172 and g.1270.peg.71 and g.1270.peg.856 and unknown gene and g.1270.peg.3426 and g.1270.peg.399 and g.1270.peg.3567 and g.1270.peg.865 and g.1270.peg.1933 and g.1270.peg.3252 and g.1270.peg.468 and g.1270.peg.3387 and g.1270.peg.947 and g.1270.peg.418 and g.1270.peg.1036

5. RNA transcription (rtranscription)
   -> RNA transcription  (cytosol)
   Genes: (g.1270.peg.940 or g.1270.peg.1356) and g.1270.peg.3338 and g.1270.peg.3465 and g.1270.peg.819 and unknown gene and g.1270.peg.3588 and g.1270.peg.812 and g.1270.peg.1053 and g.1270.peg.107 and unknown gene and g.1270.peg.1222 and g.1270.peg.253 and g.1270.peg.547

Boundary reactions, cytosol, leaves the system: 5-Methylthio-D-ribose; L-homocysteine.

Boundary reactions, cytosol, both ways: 4,5-dihydroxy-2,3-pentanedione; Produced biomass; Peptidoglycan polymer (n-1 subunits).

Boundary reactions, extracellular space, both ways: 1,2-Diacyl-sn-glycerol (dioctadecanoyl, n-C18:0); meso-2,6-Diaminoheptanedioate; (3,4-dihydroxyphenyl)acetate; L-dopa; 3-methyl-2-oxopentanoate; 4-Aminobenzoate; 5-hydroxy-L-tryptophan; Citrate-Mg; Malonate; L-kynurenine; acetate; acetoacetate; acetaldehyde; N-acetyl-D-glucosamine; Adenosine; Adenosylcobalamin; L-alanine; L-alanyl-L-aspartate; L-alanyl-L-glutamine; L-alanyl-L-glutamate; L-alanylglycine; L-alanyl-L-histidine; L-alanyl-L-leucine; L-alanyl-L-threonine; L-arabinose; Arbutin; L-argininium(1+); Arsenobetaine; L-asparagine; arsenite; arsenate; L-aspartate(1-); (R)-3-hydroxybutyrate; Biotin; butyrate; calcium(2+); Cob(I)alamin; Cob(II)alamin; Cadmium; L-cysteinylglycine; Choline; Chloride; carbon dioxide; Co2+; crotonobetaine; Cu2+; L-cysteine; Cytidine; 2-deoxyadenosine; Deoxycytidine; Deoxyguanosine; Deoxyinosine; dopaminium(1+); Deoxyuridine; Fe2+; Fe3+; Ferrichrome; D-Fructose; Fumarate; galactitol; D-Glucosamine; gamma-butyrobetaine; glycolaldehyde; D-glucose; L-glutamine; L-glutamate(1-); Glycine; Glycyl-L-asparagine; Glycyl-L-aspartate; glycine betaine; Glycerol; Glycerol 3-phosphate; glycolate; Gly-Cys; Glycyl-L-glutamine; Glycyl-L-glutamate; Glycylleucine; Glycyl-L-methionine; Glycylphenylalanine; Glycylproline; Glycyl-L-tyrosine; Guanine; proton; Water; Hydrogen sulfide; Hg2+; L-histidine; histamium; Hypoxanthine; L-isoleucine; Inosine; potassium; (S)-lactate; L-leucine; L-lysinium(1+); Maltose; Maltohexaose; maltotriose; D-Mannose; D-Methionine; L-methionine; L-methionyl-L-alanine; L-methionine-R-sulfoxide; L-Methionine Sulfoxide; magnesium; Mn2+; D-Mannitol; Menaquinone 7; Sodium; Nicotinate; Ammonium; Nitrite; Nitrate; O2; octadecanoate (n-C18:0); Ornithine; Lead; L-phenylalanine; Protoheme; hydrogenphosphate; (R)-Pantothenate; propionate; L-proline; Pyridoxamine; Pyridoxal; Pyridoxine; D-ribose; Salicin; D-glucitol; L-serine; sulfate; serotonin(1+); starch, structure 1 (1,6-{7[1,4-Glc], 4[1,4-Glc]}); starch, structure 2 (1,6-{2[1,4-Glc], [1,4-Glc]}); Succinate; Sucrose; Thiamin; L-threonine; Thymidine; Trehalose; tryptaminium; tyraminium; L-tyrosine; uracil; Uridine; L-valine; aldehydo-D-xylose; Zinc.

Genes: g.1270.peg.3240, g.1270.peg.2535, g.1270.peg.3544, 398511.4.peg.3143, g.1270.peg.556, g.1270.peg.3595, g.1270.peg.3908, g.1270.peg.1545, g.1270.peg.2864, g.1270.peg.228, g.1270.peg.690, g.1270.peg.949, g.1270.peg.3521, g.1270.peg.4110, g.1270.peg.1861, g.1270.peg.1563, g.1270.peg.666, g.1270.peg.2185, g.1270.peg.3746, g.1270.peg.2485, g.1270.peg.4035, g.1270.peg.2740, g.1270.peg.350, g.1270.peg.3100, g.1270.peg.1339, g.1270.peg.3159, g.1270.peg.1893, g.1270.peg.774, g.1270.peg.3166, g.1270.peg.3457, g.1270.peg.3879, g.1270.peg.356, g.1270.peg.3453, g.1270.peg.3664, g.1270.peg.3737, g.1270.peg.680, g.1270.peg.116, g.1270.peg.453, g.1270.peg.740, g.1270.peg.141, g.1270.peg.839, g.1270.peg.3134, g.1270.peg.405, g.1270.peg.168, g.1270.peg.3691, g.1270.peg.3193, g.1270.peg.754, g.1270.peg.387, g.1270.peg.3434, g.1270.peg.4076, g.1270.peg.1743, g.1270.peg.214, g.1270.peg.410, g.1270.peg.1764, g.1270.peg.802, g.1270.peg.441, g.1270.peg.364, g.1270.peg.3378, g.1270.peg.1535, g.1270.peg.1823, g.1270.peg.1782, g.1270.peg.538, g.1270.peg.2160, g.1270.peg.3990, g.1270.peg.598, g.1270.peg.815, g.1270.peg.3808, g.1270.peg.35, g.1270.peg.1836, g.1270.peg.3018, g.1270.peg.1441, g.1270.peg.709, g.1270.peg.1066, g.1270.peg.184, g.1270.peg.1121, g.1270.peg.202, g.1270.peg.55, g.1270.peg.254, g.1270.peg.779, g.1270.peg.323, g.1270.peg.586, g.1270.peg.3049, g.1270.peg.4183, g.1270.peg.484, g.1270.peg.531, g.1270.peg.639, g.1270.peg.2975, g.1270.peg.584, g.1270.peg.242, g.1270.peg.541, g.1270.peg.683, g.1270.peg.3681, g.1270.peg.4157, g.1270.peg.384, g.1270.peg.3231, g.1270.peg.36, g.1270.peg.985, g.1270.peg.319, g.1270.peg.38, g.1270.peg.123, g.1270.peg.697, g.1270.peg.172, g.1270.peg.71, g.1270.peg.856, g.1270.peg.3426, g.1270.peg.399, g.1270.peg.3567, g.1270.peg.865, g.1270.peg.1933, g.1270.peg.3252, g.1270.peg.468, g.1270.peg.3387, g.1270.peg.947, g.1270.peg.418, g.1270.peg.1036, g.1270.peg.940, g.1270.peg.1356, g.1270.peg.3338, g.1270.peg.3465, g.1270.peg.819, g.1270.peg.3588, g.1270.peg.812, g.1270.peg.1053, g.1270.peg.107, g.1270.peg.1222, g.1270.peg.253, g.1270.peg.547